One subsystem of KBase model GCF_000186245.1, a genome-scale metabolic model of Nitratifractor salsuginis DSM 16511: 20 reactions and 10 genes.
The model file names no subsystems; reactions are grouped by the subsystem or pathway that their identifiers have in BiGG, VMH, KEGG or MetaCyc, so a group may be only a fragment of its pathway.

1. Uroporphyrinogen I carboxy-lyase, EC 4.1.1.37
   4 H+ + UroporphyrinogenI ⇌ 4 CO2 + CoproporphyrinogenI  (cytosol)
   Genes: NITSA_RS05140

2. 5-aminolevulinate hydro-lyase (adding 5-aminolevulinate and cyclizing; porphobilinogen-forming), EC 4.2.1.24
   2 5-Aminolevulinate → 2 H2O + H+ + Porphobilinogen  (cytosol)
   Genes: NITSA_RS09670

3. porphobilinogen:(4-[2-carboxyethyl]-3-[carboxymethyl]pyrrol-2-yl)methyltransferase (hydrolysing), EC 2.5.1.61, 4.3.1.8
   H2O + 4 Porphobilinogen → 4 NH3 + Hydroxymethylbilane  (cytosol)
   Genes: NITSA_RS04595

4. Hydroxymethylbilane hydro-lyase(cyclizing), EC 4.2.1.75
   Hydroxymethylbilane ⇌ H2O + UroporphyrinogenIII  (cytosol)
   Genes: NITSA_RS02325

5. Uroporphyrinogen-III carboxy-lyase, EC 4.1.1.37
   4 H+ + UroporphyrinogenIII ⇌ 4 CO2 + CoproporphyrinogenIII  (cytosol)
   Genes: NITSA_RS05140

6. coproporphyrinogen-III:S-adenosyl-L-methionine oxidoreductase(decarboxylating), EC 1.3.98.3, 1.3.99.22
   2 S-Adenosyl-L-methionine + CoproporphyrinogenIII ⇌ 2 CO2 + 2 L-Methionine + ProtoporphyrinogenIX + 2 5'-Deoxyadenosine  (cytosol)
   Genes: NITSA_RS01335

7. Coproporphyrinogen:oxygen oxidoreductase(decarboxylating), EC 1.3.3.3
   O2 + 2 H+ + CoproporphyrinogenIII ⇌ 2 H2O + 2 CO2 + ProtoporphyrinogenIX  (cytosol)
   Genes: NITSA_RS03235

8. Protoporphyrinogen-IX:oxygen oxidoreductase, EC 1.3.3.4
   3 O2 + 2 ProtoporphyrinogenIX → 6 H2O + 2 Protoporphyrin  (cytosol)

9. protoheme ferro-lyase (protoporphyrin-forming), EC 4.99.1.1
   Protoporphyrin + Fe2+ ⇌ Heme + 2 H+  (cytosol)
   Genes: NITSA_RS05635

10. (S)-4-Amino-5-oxopentanoate 4,5-aminomutase, EC 5.4.3.8
   5-Aminolevulinate ⇌ L-Glutamate1-semialdehyde  (cytosol)
   Genes: NITSA_RS03780

11. L-glutamate-semialdehyde: NADP+ oxidoreductase(L-glutamyl-tRNA(Glu)-forming), EC 1.2.1.70
   NADPH + H+ + L-Glutamyl-tRNA-Glu ⇌ NADP + L-Glutamate1-semialdehyde + tRNA-Glu  (cytosol)
   Genes: NITSA_RS04575

12. L-Glutamate:tRNA(Glu) ligase (AMP-forming), EC 6.1.1.17, 6.1.1.24
   ATP + L-Glutamate + tRNA-Glu → PPi + AMP + H+ + L-Glutamyl-tRNA-Glu  (cytosol)
   Genes: NITSA_RS10010

13. ATP:cobinamide Cobeta-adenosyltransferase, EC 2.5.1.17
   ATP + H+ + Cobinamide → Triphosphate + Adenosyl cobinamide  (cytosol)

14. Adenosyl cobinamide kinase, EC 2.7.1.156
   ATP + Adenosyl cobinamide → ADP + H+ + Adenosyl cobinamide phosphate  (cytosol)

15. Adenosyl cobinamide phosphate guanyltransferase, EC 2.7.7.62
   GTP + Adenosyl cobinamide phosphate → PPi + H+ + Adenosylcobinamide-GDP  (cytosol)

16. Adenosylcobalamin 5'-phosphate synthase, EC 2.7.8.26
   alpha-Ribazole + Adenosylcobinamide-GDP → H+ + GMP + Calomide  (cytosol)

17. Nicotinate-nucleotide:dimethylbenzimidazole phospho-D-ribosyltransferase, EC 2.4.2.21
   Nicotinate ribonucleotide + Dimethylbenzimidazole → H+ + Niacin + alpha-Ribazole 5'-phosphate  (cytosol)

18. alpha-ribazole 5-phosphate phosphatase, EC 3.1.3.73
   H2O + alpha-Ribazole 5'-phosphate → Phosphate + alpha-Ribazole  (cytosol)

19. S-Adenosyl-L-methionine:uroporphyrin-III C-methyltransferase, EC 1.3.1.76
   NAD + Precorrin 2 → NADH + 2 H+ + Sirohydrochlorin  (cytosol)

20. S-Adenosyl-L-methionine:uroporphyrin-III C-methyltransferase, EC 4.99.1.4
   Sirohydrochlorin + Fe2+ → 2 H+ + Siroheme  (cytosol)

Genes: NITSA_RS05140, NITSA_RS04595, NITSA_RS02325, NITSA_RS10010, NITSA_RS09670, NITSA_RS03780, NITSA_RS01335, NITSA_RS03235, NITSA_RS04575, NITSA_RS05635

Subsystem: Porphyrin and chlorophyll metabolism